Organism: Homo sapiens
Category: Metabolic

Description
A triglyceride (TG, triacylglycerol, TAG, or triacylglyceride) is an ester derived from glycerol and three fatty acids. Triglycerides are the main constituents of body fat in humans and other animals, as well as vegetable fat. They are also present in the blood to enable the bidirectional transference of adipose fat and blood glucose from the liver, and are a major component of human skin oils. (Wikipedia) De novo biosynthesis of triglycerides is also known as the phosphatidic acid pathway, and it is mainly associated with the liver and adipose tissue. All membrane-localized enzymes are coloured dark green in the image. First, dihydroxyacetone phosphate (or glycerone phosphate) from glycolysis is used by the cytosolic enzyme glycerol-3-phosphate dehydrogenase [NAD(+)] to synthesize sn-glycerol 3-phosphate. Second, the mitochondrial outer membrane enzyme glycerol-3-phosphate acyltransferase esterifies an acyl-group to the sn-1 position of sn-glycerol 3-phosphate to form 1-acyl-sn-glycerol 3-phosphate (lysophosphatidic acid or LPA). The next three steps are localized to the endoplasmic reticulum membrane. The enzyme 1-acyl-sn-glycerol-3-phosphate acyltransferase converts LPA into phosphatidic acid (1,2-diacyl-sn-glycerol 3-phosphate) by esterifying an acyl-group to the sn-2 position of the glycerol backbone. Next, magnesium-dependent phosphatidate phosphatase catalyzes the conversion of phosphatidic acid into diacylglycerol. Last, the enzyme diacylglycerol O-acyltransferase synthesizes triacylglycerol from diacylglycerol and a fatty acyl-CoA.

Proteins
Glycerol-3-phosphate acyltransferase 1, mitochondrial (GPAM, Q9HCL2); Glycerol-3-phosphate dehydrogenase [NAD(+)], cytoplasmic (GPD1, P21695); 1-acyl-sn-glycerol-3-phosphate acyltransferase alpha (AGPAT1, Q99943); Diacylglycerol O-acyltransferase 1 (DGAT1, O75907); Phosphatidate phosphatase LPIN1 (LPIN1, Q14693)

Metabolites
Clupanodonoyl-CoA; Coenzyme A; DG(20:0/22:5(7Z,10Z,13Z,16Z,19Z)/0:0); Dihydroxyacetone phosphate; Eicosadienoyl-CoA; Eicosanoyl-CoA; Glycerol 3-phosphate; Hydrogen Ion; LPA(20:0/0:0); NAD; NADH; PA(20:0/22:5(7Z,10Z,13Z,16Z,19Z)); Phosphate; TG(20:0/22:5(7Z,10Z,13Z,16Z,19Z)/20:2(11Z,14Z)); Water

Reactions and transport
1. NADH + Dihydroxyacetone phosphate + Hydrogen Ion => NAD + Glycerol 3-phosphate; catalysed by Glycerol-3-phosphate dehydrogenase [NAD(+)], cytoplasmic (GPD1)
2. Eicosanoyl-CoA + Glycerol 3-phosphate => Coenzyme A + LPA(20:0/0:0); catalysed by Glycerol-3-phosphate acyltransferase 1, mitochondrial (GPAM)
3. Clupanodonoyl-CoA + LPA(20:0/0:0) => Coenzyme A + PA(20:0/22:5(7Z,10Z,13Z,16Z,19Z)); catalysed by 1-acyl-sn-glycerol-3-phosphate acyltransferase alpha (AGPAT1)
4. Water + PA(20:0/22:5(7Z,10Z,13Z,16Z,19Z)) => DG(20:0/22:5(7Z,10Z,13Z,16Z,19Z)/0:0) + Phosphate; catalysed by Phosphatidate phosphatase LPIN1 (LPIN1)
5. DG(20:0/22:5(7Z,10Z,13Z,16Z,19Z)/0:0) + Eicosadienoyl-CoA => Coenzyme A + TG(20:0/22:5(7Z,10Z,13Z,16Z,19Z)/20:2(11Z,14Z)); catalysed by Diacylglycerol O-acyltransferase 1 (DGAT1)

Linked pathways
Glycolysis via Dihydroxyacetone phosphate

References
PMID 18238778, PMID 21873652, PMID 16214399, PMID 8944226, PMID 24549054, PMID 7772607, PMID 14702039, PMID 17974005

Pathway: De Novo Triacylglycerol Biosynthesis TG(20:0/22:5(7Z,10Z,13Z,16Z,19Z)/20:2(11Z,14Z)) (SMP0033900, PW034802)